EColiCore2 (ECC2) (klamt-lab/straindesign): Exchange and demand reactions
Organism: an organism or community that the file does not name
30 reactions.

Boundary reactions, cytosol, leaves the system: p-Cresol; (2R,4S)-2-methyl-2,3,3,4-tetrahydroxytetrahydrofuran.

Boundary reactions, extracellular space, leaves the system: Acetate; Ethanol; Formate; Glycerol; H2; D-Lactate; Methanol; Succinate.

Boundary reactions, extracellular space, both ways: Calcium; Chloride; CO2; Co2+; Cu2+; Fe2+; Fe3+; D-Glucose; H+; H2O; potassium; magnesium; Mn2+; Molybdate; Ammonium; nickel; O2; Phosphate; Sulfate; Zinc.